One subsystem of 2173.0 (lanl/friendlyNets), a genome-scale metabolic model of Methanobrevibacter smithii: 3 reactions and 3 genes.
The model file names no subsystems; reactions are grouped by the subsystem or pathway that their identifiers have in BiGG, VMH, KEGG or MetaCyc, so a group may be only a fragment of its pathway.

- Glycerol-3-phosphate + NADP <-> NADPH + H+ + Glycerone-phosphate in the cytosol. sn-Glycerol-3-phosphate:NADP+ 2-oxidoreductase (EC 1.1.1.94), encoded by BDF82250.1 or BDF82234.1.
- NAD + Glycerol-3-phosphate <-> NADH + H+ + Glycerone-phosphate in the cytosol. sn-Glycerol-3-phosphate:NAD+ 2-oxidoreductase (EC 1.1.1.8, 1.1.1.94), encoded by BDF82250.1 or BDF82234.1.
- CTP + Glycerol-3-phosphate -> CDPglycerol + PPi in the cytosol. CTP:sn-glycerol-3-phosphate cytidylyltransferase (EC 2.7.7.39), encoded by BDF82252.1.

Genes: BDF82250.1, BDF82234.1, BDF82252.1

Subsystem: Glycerophospholipid metabolism